SRR22360822_bin.23 (ParkinsonLab/Chicken_microbiome): LWP-GS
Organism: an organism or community that the file does not name
5 reactions and 3 genes.

reaction | equation | compartment | EC | gene rule | PMID
rxn00690_c0: Formate:tetrahydrofolate ligase (ADP-forming) | ATP + Tetrahydrofolate + Formate => Phosphate + ADP + 10-Formyltetrahydrofolate | cytosol | 6.3.4.3 | - | -
rxn01211_c0: 5,10-Methenyltetrahydrofolate 5-hydrolase(decyclizing) | H2O + 5-10-Methenyltetrahydrofolate <=> H+ + 10-Formyltetrahydrofolate | cytosol | 3.5.4.9 | k141_61894_289_1158 | -
rxn00907_c0: 5,10-methylenetetrahydrofolate:NADP+ oxidoreductase | NADP + 5-10-Methylenetetrahydrofolate <=> NADPH + 5-10-Methenyltetrahydrofolate | cytosol | 1.5.1.5 | k141_61894_289_1158 | -
rxn12080_c0: acetyl-CoA:corrinoid protein O-acetyltransferase | 2 H+ + Acetyl-CoA + Corrinoid <=> CoA + CO + Methylcorrinoid | cytosol | 2.3.1.169 | k141_133529_4529_6631 or k141_30442_2204_4336 | -
rxn15962_c0: carbon monoxide dehydrogenase/acetyl-CoA synthase (CODH/ACS) | H+ + Acetyl-CoA + H4MPT => CoA + CO + 5-Methyl-H4MPT | cytosol | 2.3.1.169 | k141_133529_4529_6631 or k141_30442_2204_4336 | - Closed in the default model.